Cardiolipin Biosynthesis CL(11:0/i-13:0/i-20:0/22:0) (SMP0261908)

Organism: Mus musculus
Category: Metabolite Pathway / Metabolic

Summary:
Cardiolipin (CL) is an important component of the inner mitochondrial membrane where it constitutes about 20% of the total lipid composition. It is essential for the optimal function of numerous enzymes that are involved in mitochondrial energy metabolism (Wikipedia). Cardiolipin biosynthesis occurs mainly in the mitochondria, but there also exists an alternative synthesis route for CDP-diacylglycerol that takes place in the endoplasmic reticulum. This second route may supplement this pathway. All membrane-localized enzymes are coloured dark green in the image. First, dihydroxyacetone phosphate (or glycerone phosphate) from glycolysis is used by the cytosolic enzyme glycerol-3-phosphate dehydrogenase [NAD(+)] to synthesize sn-glycerol 3-phosphate. Second, the mitochondrial outer membrane enzyme glycerol-3-phosphate acyltransferase esterifies an acyl-group to the sn-1 position of sn-glycerol 3-phosphate to form 1-acyl-sn-glycerol 3-phosphate (lysophosphatidic acid or LPA). Third, the enzyme 1-acyl-sn-glycerol-3-phosphate acyltransferase converts LPA into phosphatidic acid (PA or 1,2-diacyl-sn-glycerol 3-phosphate) by esterifying an acyl-group to the sn-2 position of the glycerol backbone. PA is then transferred to the inner mitochondrial membrane to continue cardiolipin synthesis. Fourth, magnesium-dependent phosphatidate cytidylyltransferase catalyzes the conversion of PA into CDP-diacylglycerol. Fifth, CDP-diacylglycerol--glycerol-3-phosphate 3-phosphatidyltransferase synthesizes phosphatidylglycerophosphate (PGP). Sixth, phosphatidylglycerophosphatase and protein-tyrosine phosphatase dephosphorylates PGP to form phosphatidylglycerol (PG). Last, cardiolipin synthase catalyzes the synthesis of cardiolipin by transferring a phosphatidyl group from a second CDP-diacylglycerol to PG. It requires a divalent metal cation cofactor.

References:
PMID 3027100, PMID 3755721, PMID 3015943, PMID 1721057, PMID 16682971, PMID 16141072